acIII-FNE-F8_SEED_model (celawson87/reverseEcology): Vitamin B6 metabolism
Organism: an organism or community that the file does not name
6 reactions and 5 genes.
The model file names no subsystems; reactions are grouped by the subsystem or pathway that their identifiers have in BiGG, VMH, KEGG or MetaCyc, so a group may be only a fragment of its pathway.

1. O-Phospho-4-hydroxy-L-threonine phospho-lyase (adding water) (rxn03446_c0), EC 4.2.3.1
   H2O + 4-(Phosphonooxy)-threonine → 4-Hydroxy-L-threonine + H+ + Phosphate  (cytosol_0)
   Genes: acIII-FNE-F8_CDS_4013

2. Pyridoxamine-5'-phosphate:oxygen oxidoreductase (deaminating) (rxn00208_c0), EC 1.4.3.5
   H2O + Pyridoxamine phosphate + O2 → Pyridoxal phosphate + NH3 + H2O2  (cytosol_0)
   Genes: acIII-FNE-F8_CDS_2540

3. rxn05144 (rxn05144_c0)
   D-Ribulose5-phosphate + Glyceraldehyde3-phosphate + L-Glutamine → 2 H+ + Pyridoxal phosphate + Phosphate + 3 H2O + L-Glutamate  (cytosol_0)
   Genes: acIII-FNE-F8_CDS_3764 or acIII-FNE-F8_CDS_3763

4. O-Phospho-4-hydroxy-L-threonine:2-oxoglutarate aminotransferase (rxn03445_c0), EC 2.6.1.52
   4-(Phosphonooxy)-threonine + 2-Oxoglutarate ⇌ 2-Oxo-3-hydroxy-4-phosphobutanoate + L-Glutamate  (cytosol_0)
   Genes: acIII-FNE-F8_CDS_2605

5. Pyridoxine 5-phosphate:oxygen oxidoreductase (deaminating) (rxn00209_c0), EC 1.4.3.5
   O2 + Pyridoxine phosphate → Pyridoxal phosphate + H2O2  (cytosol_0)
   Genes: acIII-FNE-F8_CDS_2540

6. rxn05116 (rxn05116_c0)
   H+ + 2-Amino-3-oxo-4-phosphonooxybutyrate → CO2 + 3-Amino-2-oxopropyl phosphate  (cytosol_0)
   Genes: unknown gene